Pathway: Th1 and Th2 cell differentiation - Canis lupus dingo (dingo)
KEGG pathway clud04658
Organism: Canis lupus dingo (dingo) (Eukaryotes > Animals > Mammals > Carnivora)
Genes are placed on KEGG's reference pathway by orthology. The organism may not use every step.
Class: Organismal Systems > Immune system

## Interactions and regulation (reference wiring, genes placed by orthology)
DLL3/DLL1/DLL4 activates NOTCH3.
NOTCH3 activates the complex of MAML2/MAML1/MAML3 + RBPJ/RBPJL and the complex of NFKB1 + RELA.
The complex of NFKB1 + RELA induces expression of IFNG.
The complex of MAML2/MAML1/MAML3 + RBPJ/RBPJL induces expression of TBX21.
IFNG activates IFNGR1/IFNGR2.
IFNGR1/IFNGR2 activates STAT1.
IFNGR1/IFNGR2 binds JAK1/JAK2.
STAT1 induces expression of TBX21, IFNG and IL12RB1/IL12RB2.
IL12A/IL12B activates IL12RB1/IL12RB2.
IL12RB1/IL12RB2 activates STAT4.
IL12RB1/IL12RB2 binds JAK2 and TYK2.
STAT4 induces expression of TBX21, IFNG and IL12RB1/IL12RB2.
CD4 binds LCK.
LCK activates 112670773 [ZAP70].
112670773 [ZAP70] activates LAT.
LAT activates PLCG1.
PLCG1 activates D-myo-Inositol 1,4,5-trisphosphate and Diacylglycerol.
Diacylglycerol activates PRKCQ.
PRKCQ indirectly activates CHUK/IKBKB/IKBKG.
CHUK/IKBKB/IKBKG phosphorylates NFKBIB/NFKBIA/NFKBIE.
Calcium cation activates PPP3CA group (PPP3CA, PPP3CB, PPP3CC, PPP3R2, PPP3R1).
PPP3CA group activates NFATC2/NFATC1/NFATC3 by dephosphorylation.
NFATC2/NFATC1/NFATC3 induces expression of TBX21, IFNG, IL12RB1/IL12RB2, GATA3, IL2RA, IL4R, IL2, IL5 and IL13.
112641371 [MHC2] group (112641371 [MHC2], 112641372 [MHC2], 112641374 [MHC2], 112641375 [MHC2], 112641377 [MHC2], 112641400 [MHC2], 112641401 [MHC2], 112641403 [MHC2]) activates CD247.
CD247 binds 112670773 [ZAP70].
MAPK3/MAPK1/112669083 [ERK] activates FOS by phosphorylation.
FOS induces expression of TBX21, IFNG, IL12RB1/IL12RB2, GATA3, IL2RA, IL4R, IL2, IL5 and IL13.
NFKB1/RELA dissociates from NFKBIB/NFKBIA/NFKBIE.
NFKB1/RELA induces expression of TBX21, IFNG, IL12RB1/IL12RB2, GATA3, IL2RA, IL4R, IL2, IL5 and IL13.
IL2 activates IL2RA/IL2RB/IL2RG.
IL2RA/IL2RB/IL2RG activates 112655519 [STAT5A]/112655520 [STAT5B].
IL2RA/IL2RB/IL2RG binds JAK1/JAK3.
112655519 [STAT5A]/112655520 [STAT5B] induces expression of GATA3, IL2RA, IL4R and IL2.
MAPK14 group (MAPK14, MAPK13, MAPK11, MAPK12) activates JUN by phosphorylation.
JUN induces expression of TBX21, IFNG, IL12RB1/IL12RB2, GATA3, IL2RA, IL4R, IL2, IL5 and IL13.
MAPK10/MAPK9/MAPK8 activates JUN by phosphorylation.
IL4R activates STAT6.
IL4R binds JAK1/JAK3.
STAT6 induces expression of GATA3, IL2RA, IL4R and IL2.
GATA3 induces expression of GATA3, IL2RA, IL4R, IL2, IL5, IL13 and MAF.
GATA3 inhibits TBX21.
GATA3 represses expression of IL12RB1/IL12RB2.
TBX21 induces expression of IFNG and IL12RB1/IL12RB2.
TBX21 represses expression of GATA3.
TBX21 binds RUNX3.
JAG1/JAG2 activates NOTCH1/NOTCH2.
NOTCH1/NOTCH2 activates the complex of MAML2/MAML1/MAML3 + RBPJ/RBPJL.
The complex of MAML2/MAML1/MAML3 + RBPJ/RBPJL induces expression of GATA3.
MAF induces expression of IL2RA and IL4R.

## Genes
PLCG1 (112673956): 1-phosphatidylinositol 4,5-bisphosphate phosphodiesterase gamma-1 isoform X3 [K01116; EC 3.1.4.11]
NFKB1 (112644595): nuclear factor NF-kappa-B p105 subunit isoform X3 [K02580]
NFKBIB (112645503): NF-kappa-B inhibitor beta isoform X1 [K02581]
NOTCH1 (112677443): Notch 1 [K02599]
PPP3CA (112644642): protein phosphatase 3 catalytic subunit alpha isoform X1 [K04348; EC 3.1.3.16]
PPP3CB (112651490): serine/threonine-protein phosphatase 2B catalytic subunit beta isoform isoform X1 [K04348; EC 3.1.3.16]
PPP3CC (112669758): serine/threonine-protein phosphatase 2B catalytic subunit gamma isoform isoform X2 [K04348; EC 3.1.3.16]
MAPK3 (112640050): mitogen-activated protein kinase 3 isoform X1 [K04371; EC 2.7.11.24]
112669083: mitogen-activated protein kinase 3-like [K04371; EC 2.7.11.24]
MAPK1 (112677029): mitogen-activated protein kinase 1 [K04371; EC 2.7.11.24]
FOS (112657374): protein c-Fos [K04379]
MAPK10 (112645941): mitogen-activated protein kinase 10 isoform X1 [K04440; EC 2.7.11.24]
MAPK9 (112659577): mitogen-activated protein kinase 9 isoform X1 [K04440; EC 2.7.11.24]
MAPK8 (112671968): mitogen-activated protein kinase 8 isoform X3 [K04440; EC 2.7.11.24]
MAPK14 (112641479): mitogen-activated protein kinase 14 isoform X1 [K04441; EC 2.7.11.24]
MAPK13 (112641481): mitogen-activated protein kinase 13 [K04441; EC 2.7.11.24]
MAPK11 (112665560): mitogen-activated protein kinase 11 isoform X3 [K04441; EC 2.7.11.24]
MAPK12 (112665622): mitogen-activated protein kinase 12 isoform X2 [K04441; EC 2.7.11.24]
NFATC1 (112643925): nuclear factor of activated T-cells, cytoplasmic 1 isoform X3 [K04446]
JAK2 (112644815): tyrosine-protein kinase JAK2 isoform X2 [K04447; EC 2.7.10.2]
JUN (112647115): transcription factor Jun [K04448]
CHUK (112672189): inhibitor of nuclear factor kappa-B kinase subunit alpha isoform X1 [K04467; EC 2.7.11.10]
IFNG (112677888): interferon gamma [K04687]
NFKBIA (112657364): NF-kappa-B inhibitor alpha [K04734]
RELA (112659193): transcription factor p65 isoform X1 [K04735]
IL12RB1 (112666733): interleukin-12 receptor subunit beta-1 isoform X1 [K05063]
IL12RB2 (112647203): interleukin-12 receptor subunit beta-2 isoform X1 [K05064]
IL2RA (112658965): interleukin-2 receptor subunit alpha isoform X1 [K05068]
IL2RB (112668470): interleukin-2 receptor subunit beta isoform X2 [K05069]
IL2RG (112671816): cytokine receptor common subunit gamma isoform X1 [K05070]
IL4R (112640010): interleukin-4 receptor subunit alpha isoform X1 [K05071]
IFNGR1 (112644179): interferon gamma receptor 1 [K05132]
IFNGR2 (112661608): interferon gamma receptor 2 isoform X1 [K05133]
IL12A (112645861): interleukin-12 subunit alpha isoform X1 [K05406]
IL12B (112651834): interleukin-12 subunit beta [K05425]
IL5 (112650471): interleukin-5 [K05428]
IL2 (112642744): interleukin-2 [K05429]
IL13 (112649805): interleukin-13 [K05435]
LCK (112660139): tyrosine-protein kinase Lck [K05856; EC 2.7.10.2]
NFKBIE (112641859): NF-kappa-B inhibitor epsilon [K05872]
DLL3 (112645478): delta [K06051]
DLL1 (112658511): delta [K06051]
DLL4 (112676099): delta [K06051]
JAG1 (112673588): jagged-1 [K06052]
RBPJ (112653908): recombining binding protein suppressor of hairless isoform X1 [K06053]
RBPJL (112674015): recombining binding protein suppressor of hairless-like protein [K06053]
MAML2 (112641969): mastermind [K06061]
MAML1 (112659713): mastermind [K06061]
MAML3 (112669299): mastermind [K06061]
PPP3R2 (112650031): calcineurin subunit B type 2 [K06268]
PPP3R1 (112673922): calcineurin subunit B type 1 isoform X1 [K06268]
112671248: T-cell surface glycoprotein CD3 delta chain [K06450]
112671249: T-cell surface glycoprotein CD3 epsilon chain [K06451]
112671247: T-cell surface glycoprotein CD3 gamma chain [K06452]
CD247 (112648694): CD3Z antigen, zeta polypeptide [K06453]
CD4 (112675354): T-cell surface glycoprotein CD4 isoform X2 [K06454]
112641371: MHC class II antigen [K06752]
112641372: MHC class II antigen [K06752]
112641374: MHC class II antigen [K06752]
112641375: MHC class II antigen [K06752]
112641377: MHC class II antigen [K06752]
112641400: MHC class II antigen [K06752]
112641401: MHC class II antigen [K06752]
112641403: MHC class II antigen [K06752]
IKBKB (112656000): inhibitor of nuclear factor kappa-B kinase subunit beta isoform X2 [K07209; EC 2.7.11.10]
IKBKG (112668352): NF-kappa-B essential modulator isoform X6 [K07210]
112670773: tyrosine-protein kinase ZAP-70 [K07360; EC 2.7.10.2]
LAT (112640021): linker for activation of T cells family member 1 [K07362]
MAF (112646691): transcription factor Maf [K09035]
RUNX3 (112660186): runt-related transcription factor 3 [K09279]
TBX21 (112655420): T-box transcription factor TBX21 [K10166]
JAK1 (112647170): tyrosine-protein kinase JAK1 [K11217; EC 2.7.10.2]
JAK3 (112666727): tyrosine-protein kinase JAK3 isoform X1 [K11218; EC 2.7.10.2]
TYK2 (112666499): non-receptor tyrosine-protein kinase TYK2 isoform X1 [K11219; EC 2.7.10.2]
STAT1 (112656324): signal transducer and activator of transcription 1-alpha/beta [K11220]
STAT4 (112656334): signal transducer and activator of transcription 4 isoform X1 [K11222]
112655519: signal transducer and activator of transcription 5A isoform X1 [K11223]
112655520: signal transducer and activator of transcription 5B isoform X1 [K11224]
STAT6 (112677992): signal transducer and activator of transcription 6 [K11225]
NFATC2 (112674125): nuclear factor of activated T-cells, cytoplasmic 2 isoform X1 [K17332]
NFATC3 (112646526): nuclear factor of activated T-cells, cytoplasmic 3 isoform X1 [K17333]
GATA3 (112658928): trans-acting T-cell-specific transcription factor GATA-3 isoform X1 [K17895]
PRKCQ (112658853): protein kinase C theta type isoform X1 [K18052; EC 2.7.11.13]
NOTCH2 (112664097): Notch 2 [K20994]
NOTCH3 (112666656): Notch 3 [K20995]
JAG2 (112657342): jagged-2 [K21635]
